Oxidative phosphorylation - Sphingomonas sp. NIBR02145
KEGG pathway spnb00190
Organism: Sphingomonas sp. NIBR02145 (Prokaryotes > Bacteria > Alphaproteobacteria > Sphingomonas)
Genes are placed on KEGG's reference pathway by orthology. The organism may not use every step.
Only part of this genome's gene assignments is listed here.
Class: Metabolism > Energy metabolism

Reactions:
  Succinate + Quinone => Fumarate + Hydroquinone. Quinone + Succinate <=> Hydroquinone + Fumarate (R02164, EC 1.3.5.1). Catalysed by succinate dehydrogenase flavoprotein subunit: sdhA (O3305_17925); succinate dehydrogenase cytochrome b subunit: sdhC (O3305_17935); succinate dehydrogenase membrane anchor subunit: sdhD (O3305_17930).
  Ubiquinone + NADH + H+ => Ubiquinol + NAD+. Ubiquinone + NADH + H+ + 4 H+ <=> Ubiquinol + NAD+ + 4 H+ (R11945, EC 7.1.1.2). Catalysed by NADH-quinone oxidoreductase subunit A: O3305_04100; NADH-quinone oxidoreductase subunit C: O3305_04110; NADH-quinone oxidoreductase subunit F: nuoF (O3305_04135); NADH-quinone oxidoreductase subunit G: nuoG (O3305_04145); NADH-quinone oxidoreductase subunit H: nuoH (O3305_04150); NADH-quinone oxidoreductase subunit I: nuoI (O3305_04155); NADH-quinone oxidoreductase subunit K: nuoK (O3305_04165); NADH-quinone oxidoreductase subunit L: nuoL (O3305_04170); NADH-quinone oxidoreductase subunit N: nuoN (O3305_04180).

Other genes on the map:
  petA (O3305_11560): ubiquinol-cytochrome c reductase iron-sulfur subunit [K00411; EC 7.1.1.8]
  cydX (O3305_06250): cytochrome bd-I ubiquinol oxidase subunit X [K00424; EC 7.1.1.7]
  cydB (O3305_06255): cytochrome bd ubiquinol oxidase subunit II [K00426; EC 7.1.1.7]
  ppa (O3305_13240): inorganic pyrophosphatase [K01507; EC 3.6.1.1]
  O3305_11785: F0F1 ATP synthase subunit A [K02108]
  atpA (O3305_12740): F-type H+/Na+-transporting ATPase subunit alpha [K02111; EC 7.1.2.2, 7.2.2.1]
  atpD (O3305_12760): F-type H+/Na+-transporting ATPase subunit beta [K02112; EC 7.1.2.2, 7.2.2.1]
  O3305_12750: F0F1 ATP synthase subunit gamma [K02115]
  ctaD (O3305_13990): cytochrome c oxidase subunit I [K02274; EC 7.1.1.9]
  coxB (O3305_13985): cytochrome c oxidase subunit II [K02275; EC 7.1.1.9]
  cyoB (O3305_08695): cytochrome o ubiquinol oxidase subunit I [K02298; EC 7.1.1.3]
  cyoB (O3305_09825): cytochrome o ubiquinol oxidase subunit I [K02298; EC 7.1.1.3]
  cyoD (O3305_08705): cytochrome o ubiquinol oxidase subunit IV [K02300]
  cyoD (O3305_09815): cytochrome o ubiquinol oxidase subunit IV [K02300]
  O3305_00855: cytochrome c family protein [K08738]
  O3305_16960: cytochrome c family protein [K08738]

Modules complete in this genome:
  NADH:quinone oxidoreductase, prokaryotes (M00144)
  Succinate dehydrogenase, prokaryotes (M00149)
  Cytochrome bc1 complex respiratory unit (M00151)
  Cytochrome c oxidase, prokaryotes (M00155)
  F-type ATPase, prokaryotes and chloroplasts (M00157)
